Transport in an organism or community that the file does not name (part 45 of 101)
Subsystem of modelKMX_HSA (edkerk/pcSecYeastSpecies), a genome-scale metabolic model of an organism or community that the file does not name. It holds 21474 reactions and 269 genes.
The model file names no subsystems; reactions are grouped by the subsystem or pathway that their identifiers have in BiGG, VMH, KEGG or MetaCyc, so a group may be only a fragment of its pathway.

- KLMA_10547_folding [cell envelope] → r 1392 3 fwd complex [cytoplasm]. r_1392_3_fwd_complex_formation, no gene assigned.
- KLMA_10547_folding [cell envelope] → r 1392 3 rvs complex [cytoplasm]. r_1392_3_rvs_complex_formation, no gene assigned.
- KLMA_10547_folding [cell envelope] → r 1395 3 fwd complex [cytoplasm]. r_1395_3_fwd_complex_formation, no gene assigned.
- KLMA_10547_folding [cell envelope] → r 1395 3 rvs complex [cytoplasm]. r_1395_3_rvs_complex_formation, no gene assigned.
- KLMA_10547_folding [cell envelope] → r 1398 3 fwd complex [cytoplasm]. r_1398_3_fwd_complex_formation, no gene assigned.
- KLMA_10547_folding [cell envelope] → r 1398 3 rvs complex [cytoplasm]. r_1398_3_rvs_complex_formation, no gene assigned.
- KLMA_10547_folding [cell envelope] → r 1426 3 fwd complex [cytoplasm]. r_1426_3_fwd_complex_formation, no gene assigned.
- KLMA_10547_folding [cell envelope] → r 1426 3 rvs complex [cytoplasm]. r_1426_3_rvs_complex_formation, no gene assigned.
- KLMA_10547_folding [cell envelope] → r 1434 3 fwd complex [cytoplasm]. r_1434_3_fwd_complex_formation, no gene assigned.
- KLMA_10547_folding [cell envelope] → r 1434 3 rvs complex [cytoplasm]. r_1434_3_rvs_complex_formation, no gene assigned.
- KLMA_10547_folding [cell envelope] → r 1562 3 fwd complex [cytoplasm]. r_1562_3_fwd_complex_formation, no gene assigned.
- KLMA_10547_folding [cell envelope] → r 1562 3 rvs complex [cytoplasm]. r_1562_3_rvs_complex_formation, no gene assigned.
- H2O [cytoplasm] + KLMA 10559 translocate 3 [cytoplasm] → KLMA_10559 [endoplasmic reticulum] + KLMA_10559_sp [endoplasmic reticulum]. KLMA_10559 Signal peptidase, no gene assigned.
- 3 dolichyl D-mannosyl phosphate [endoplasmic reticulum] + KLMA_10559 [endoplasmic reticulum] → 3 dolichyl phosphate[endoplasmic reticulum] + KLMA_10559_OG_M1 [endoplasmic reticulum]. KLMA_10559_OG_EROG_Pmt2p_Pmt5p_Pmt1p_Pmt6p_Pmt4p_Pmt3p_complex ER O-glycosylation, no gene assigned.
- KLMA_10559_sp [endoplasmic reticulum] → KLMA 10559 sp [cytoplasm]. KLMA_10559_export sp to cytosol, no gene assigned.
- 8 Ubiquitin for Transfer [cytoplasm] + KLMA_10559_OG_M1_M9_misf_G5 [endoplasmic reticulum] → 8 Ubiquitin [cytoplasm] + KLMA 10559 OG M1 M9 misf G6 [cytoplasm]. KLMA_10559_OG_M1_M9_Survaliancecplx formation of misfoled protein_Yos9p_Hrd1p_Hrd3p, no gene assigned.
- KLMA 10559 OG M1 M9 misf G6 [cytoplasm] → 10 N-acetyl-alpha-D-glucosamine 1-phosphate [cytoplasm] + 38 D-mannose [endoplasmic reticulum] + KLMA 10559 misfolding [cytoplasm]. KLMA 10559 OG M1 M9 ERAD sec Dsk2p Rad23p Png1p Uba1p complex, no gene assigned.
- 4 H2O [cytoplasm] + 4 GTP [cytoplasm] + KLMA 10559 OG M1 M8 GNG G4 GOG G2 mature[Golgi] [Golgi] → 4 H+ [cytoplasm] + 4 phosphate [cytoplasm] + 4 GDP [cytoplasm] + KLMA 10559 OG M1 M8 GNG G4 GOG G2 mature CPY G1 [vacuole]. KLMA 10559 OG M1 M8 GNG G4 GOG G2 mature CPYI Gga1p Gga2p Arf1p Apl4p Apl2p Apm1p Aps1p Chc1p Clc1p Pep12p Vps45p Vps5p Swa2p, no gene assigned.
- ATP [cytoplasm] + H2O [cytoplasm] + KLMA 10559 OG M1 M8 GNG G4 GOG G2 mature CPY G1 [vacuole] → H+ [cytoplasm] + ADP [cytoplasm] + phosphate [cytoplasm] + KLMA 10559 folding [vacuole]. KLMA 10559 OG M1 M8 GNG G4 GOG G2 mature CPYII Vps4p Vps27p Apl6p Aps3p Apm3p Apl5p Vam3p, no gene assigned.
- KLMA 10559 folding [vacuole] → r 0460 complex [cytoplasm]. r_0460_complex_formation, no gene assigned.
- KLMA 10559 folding [vacuole] → r 0524 complex [cytoplasm]. r_0524_complex_formation, no gene assigned.
- KLMA 10559 folding [vacuole] → r 0933 complex [cytoplasm]. r_0933_complex_formation, no gene assigned.
- KLMA 10559 folding [vacuole] → r 0953 1 complex [cytoplasm]. r_0953_1_complex_formation, no gene assigned.
- KLMA 10559 folding [vacuole] → r 0965 1 complex [cytoplasm]. r_0965_1_complex_formation, no gene assigned.
- KLMA 10559 folding [vacuole] → r 0976 complex [cytoplasm]. r_0976_complex_formation, no gene assigned.
- KLMA 10564 peptide [cytoplasm] → KLMA 10564 peptide [mitochondrion]. Importing KLMA_10564 into m, no gene assigned.
- KLMA 10564 subunit [mitochondrion] → KLMA 10564 subunit [cytoplasm]. export KLMA_10564 subunit from m, no gene assigned.
- KLMA 10581 peptide [cytoplasm] → KLMA_10581_peptide [mitochondrial membrane]. Importing KLMA_10581 into mm, no gene assigned.
- KLMA_10581_subunit [mitochondrial membrane] → KLMA 10581 subunit [cytoplasm]. export KLMA_10581 subunit from mm, no gene assigned.
- H2O [cytoplasm] + KLMA 10598 translocate 3 [cytoplasm] → KLMA_10598 [endoplasmic reticulum] + KLMA_10598_sp [endoplasmic reticulum]. KLMA_10598 Signal peptidase, no gene assigned.
- KLMA_10598_sp [endoplasmic reticulum] → KLMA 10598 sp [cytoplasm]. KLMA_10598_export sp to cytosol, no gene assigned.
- 8 Ubiquitin for Transfer [cytoplasm] + KLMA_10598_misf_G5 [endoplasmic reticulum] → 8 Ubiquitin [cytoplasm] + KLMA 10598 misf G6 [cytoplasm]. KLMA_10598_ERADM_sec_Sbh1p_Sss1p_Ssh1p_Cdc48p_Ubx2p_Ufd1p_Npl4p_complex, no gene assigned.
- 2 H2O [cytoplasm] + 2 GTP [cytoplasm] + KLMA 10598 mature[Golgi] [Golgi] → 2 H+ [cytoplasm] + 2 phosphate [cytoplasm] + 2 GDP [cytoplasm] + KLMA 10598 mature COPI G1 [cytoplasm]. KLMA 10598 mature GLER COPI formation Arf1p Gea1p Gea2p Rer1p Erd2p Cop1p Sec26p Sec27p Sec21p Ret2p Sec28p Ret3p, no gene assigned.
- KLMA 10598 mature COPI G1 [cytoplasm] → KLMA_10598_mature [endoplasmic reticulum]. KLMA 10598 mature GLER COPI uncoating and fission Rer1p Ret2p Cop1p Sec27p Sec21p Bet1p, no gene assigned.
- H2O [cytoplasm] + KLMA 10599 translocate 3 [cytoplasm] → KLMA_10599 [endoplasmic reticulum] + KLMA_10599_sp [endoplasmic reticulum]. KLMA_10599 Signal peptidase, no gene assigned.
- dolichyl D-mannosyl phosphate [endoplasmic reticulum] + KLMA_10599 [endoplasmic reticulum] → dolichyl phosphate[endoplasmic reticulum] + KLMA_10599_OG_M1 [endoplasmic reticulum]. KLMA_10599_OG_EROG_Pmt2p_Pmt5p_Pmt1p_Pmt6p_Pmt4p_Pmt3p_complex ER O-glycosylation, no gene assigned.
- KLMA_10599_sp [endoplasmic reticulum] → KLMA 10599 sp [cytoplasm]. KLMA_10599_export sp to cytosol, no gene assigned.
- 8 Ubiquitin for Transfer [cytoplasm] + KLMA_10599_OG_M1_M9_misf_G5 [endoplasmic reticulum] → 8 Ubiquitin [cytoplasm] + KLMA 10599 OG M1 M9 misf G6 [cytoplasm]. KLMA 10599 OG M1 M9 ERADM sec Sbh1p Sss1p Ssh1p Cdc48p Ubx2p Ufd1p Npl4p complex, no gene assigned.
- KLMA 10599 OG M1 M9 misf G6 [cytoplasm] → 6 N-acetyl-alpha-D-glucosamine 1-phosphate [cytoplasm] + 22 D-mannose [endoplasmic reticulum] + KLMA 10599 misfolding [cytoplasm]. KLMA 10599 OG M1 M9 ERAD sec Dsk2p Rad23p Png1p Uba1p complex, no gene assigned.
- 2 H2O [cytoplasm] + 2 GTP [cytoplasm] + KLMA 10599 OG M1 M8 GNG G4 GOG G2 mature[Golgi] [Golgi] → 2 H+ [cytoplasm] + 2 phosphate [cytoplasm] + 2 GDP [cytoplasm] + KLMA 10599 OG M1 M8 GNG G4 GOG G2 mature COPI G1 [cytoplasm]. KLMA 10599 OG M1 M8 GNG G4 GOG G2 mature GLER COPI formation Arf1p Gea1p Gea2p Rer1p Erd2p Cop1p Sec26p Sec27p Sec21p Ret2p Sec28p Ret3p, no gene assigned.
- KLMA 10599 OG M1 M8 GNG G4 GOG G2 mature COPI G1 [cytoplasm] → KLMA_10599_mature [endoplasmic reticulum]. KLMA 10599 OG M1 M8 GNG G4 GOG G2 mature GLER COPI uncoating and fission Rer1p Ret2p Cop1p Sec27p Sec21p Bet1p, no gene assigned.
- KLMA 10621 peptide [cytoplasm] → KLMA 10621 peptide [mitochondrion]. Importing KLMA_10621 into m, no gene assigned.
- KLMA 10621 subunit [mitochondrion] → KLMA 10621 subunit [cytoplasm]. export KLMA_10621 subunit from m, no gene assigned.
- KLMA 10626 peptide [cytoplasm] → KLMA 10626 peptide [mitochondrion]. Importing KLMA_10626 into m, no gene assigned.
- KLMA 10626 subunit [mitochondrion] → KLMA 10626 subunit [cytoplasm]. export KLMA_10626 subunit from m, no gene assigned.
- H2O [cytoplasm] + KLMA 10635 translocate 3 [cytoplasm] → KLMA_10635 [endoplasmic reticulum] + KLMA_10635_sp [endoplasmic reticulum]. KLMA_10635 Signal peptidase, no gene assigned.
- KLMA_10635_sp [endoplasmic reticulum] → KLMA 10635 sp [cytoplasm]. KLMA_10635_export sp to cytosol, no gene assigned.
- 8 Ubiquitin for Transfer [cytoplasm] + KLMA_10635_M9_misf_G5 [endoplasmic reticulum] → 8 Ubiquitin [cytoplasm] + KLMA 10635 M9 misf G6 [cytoplasm]. KLMA_10635_M9_Survaliancecplx formation of misfoled protein_Yos9p_Hrd1p_Hrd3p, no gene assigned.
- KLMA 10635 M9 misf G6 [cytoplasm] → 6 N-acetyl-alpha-D-glucosamine 1-phosphate [cytoplasm] + 21 D-mannose [endoplasmic reticulum] + KLMA 10635 misfolding [cytoplasm]. KLMA 10635 M9 ERAD sec Dsk2p Rad23p Png1p Uba1p complex, no gene assigned.
- H2O [cytoplasm] + GTP [cytoplasm] + KLMA 10635 M8 GNG G4 mature[Golgi] [Golgi] → H+ [cytoplasm] + phosphate [cytoplasm] + GDP [cytoplasm] + KLMA_10635_folding [cell envelope]. KLMA 10635 M8 GNG G4 mature LDSV Arf1p Sec3p Sec5p Sec6p Sec8p Sec10p Sec15p Exo70p Exo84p Sec4p Chc1p Clc1p, no gene assigned.
- KLMA_10635_folding [cell envelope] → r 1310 1 fwd complex [cytoplasm]. r_1310_1_fwd_complex_formation, no gene assigned.
- KLMA_10635_folding [cell envelope] → r 1310 1 rvs complex [cytoplasm]. r_1310_1_rvs_complex_formation, no gene assigned.
- KLMA_10635_folding [cell envelope] → r 1360 1 fwd complex [cytoplasm]. r_1360_1_fwd_complex_formation, no gene assigned.
- KLMA_10635_folding [cell envelope] → r 1360 1 rvs complex [cytoplasm]. r_1360_1_rvs_complex_formation, no gene assigned.
- KLMA_10635_folding [cell envelope] → r 1478 2 fwd complex [cytoplasm]. r_1478_2_fwd_complex_formation, no gene assigned.
- KLMA_10635_folding [cell envelope] → r 1478 2 rvs complex [cytoplasm]. r_1478_2_rvs_complex_formation, no gene assigned.
- KLMA 10640 peptide [cytoplasm] → KLMA 10640 peptide [peroxisome]. Importing KLMA_10640 into p, no gene assigned.
- KLMA 10640 subunit [peroxisome] → KLMA 10640 subunit [cytoplasm]. export KLMA_10640 subunit from p, no gene assigned.
- H2O [cytoplasm] + KLMA 10649 translocate 3 [cytoplasm] → KLMA_10649 [endoplasmic reticulum] + KLMA_10649_sp [endoplasmic reticulum]. KLMA_10649 Signal peptidase, no gene assigned.
- KLMA_10649_sp [endoplasmic reticulum] → KLMA 10649 sp [cytoplasm]. KLMA_10649_export sp to cytosol, no gene assigned.
- 8 Ubiquitin for Transfer [cytoplasm] + KLMA_10649_M9_misf_G5 [endoplasmic reticulum] → 8 Ubiquitin [cytoplasm] + KLMA 10649 M9 misf G6 [cytoplasm]. KLMA_10649_M9_Survaliancecplx formation of misfoled protein_Yos9p_Hrd1p_Hrd3p, no gene assigned.
- KLMA 10649 M9 misf G6 [cytoplasm] → 12 N-acetyl-alpha-D-glucosamine 1-phosphate [cytoplasm] + 42 D-mannose [endoplasmic reticulum] + KLMA 10649 misfolding [cytoplasm]. KLMA 10649 M9 ERAD sec Dsk2p Rad23p Png1p Uba1p complex, no gene assigned.
- KLMA 10649 M8 GNG G4 mature[Golgi] [Golgi] → KLMA 10649 folding [mitochondrion]. KLMA 10649 M8 GNG G4 mature transportFromGolgiToOthercompartment, no gene assigned.
- KLMA 10649 folding [mitochondrion] → r 0123 1 complex [cytoplasm]. r_0123_1_complex_formation, no gene assigned.
- 37 ATP [cytoplasm] + 37 H2O [cytoplasm] + KLMA 10653 translocate 3 [cytoplasm] → 37 H+ [cytoplasm] + 37 ADP [cytoplasm] + 37 phosphate [cytoplasm] + KLMA_10653 [endoplasmic reticulum]. KLMA_10653_Post_translation_PSTA_sec_BIP_NEFS_complex, no gene assigned.
- 8 Ubiquitin for Transfer [cytoplasm] + KLMA_10653_misf_G5 [endoplasmic reticulum] → 8 Ubiquitin [cytoplasm] + KLMA 10653 misf G6 [cytoplasm]. KLMA_10653_Survaliancecplx formation of misfoled protein_Yos9p_Hrd1p_Hrd3p, no gene assigned.
- H2O [cytoplasm] + GTP [cytoplasm] + KLMA 10653 mature[Golgi] [Golgi] → H+ [cytoplasm] + phosphate [cytoplasm] + GDP [cytoplasm] + KLMA_10653_folding [cell envelope]. KLMA 10653 mature LDSV Arf1p Sec3p Sec5p Sec6p Sec8p Sec10p Sec15p Exo70p Exo84p Sec4p Chc1p Clc1p, no gene assigned.
- KLMA_10653_folding [cell envelope] → r 1220 5 complex [cytoplasm]. r_1220_5_complex_formation, no gene assigned.
- KLMA_10653_folding [cell envelope] → r 1221 4 complex [cytoplasm]. r_1221_4_complex_formation, no gene assigned.
- KLMA_10653_folding [cell envelope] → r 1224 4 complex [cytoplasm]. r_1224_4_complex_formation, no gene assigned.
- KLMA_10653_folding [cell envelope] → r 1226 4 complex [cytoplasm]. r_1226_4_complex_formation, no gene assigned.
- KLMA_10653_folding [cell envelope] → r 1233 4 complex [cytoplasm]. r_1233_4_complex_formation, no gene assigned.
- KLMA_10653_folding [cell envelope] → r 1235 4 complex [cytoplasm]. r_1235_4_complex_formation, no gene assigned.
- KLMA_10653_folding [cell envelope] → r 1237 4 complex [cytoplasm]. r_1237_4_complex_formation, no gene assigned.
- KLMA_10653_folding [cell envelope] → r 1238 5 complex [cytoplasm]. r_1238_5_complex_formation, no gene assigned.
- KLMA_10653_folding [cell envelope] → r 1239 4 complex [cytoplasm]. r_1239_4_complex_formation, no gene assigned.
- KLMA_10653_folding [cell envelope] → r 1243 7 complex [cytoplasm]. r_1243_7_complex_formation, no gene assigned.
- KLMA_10653_folding [cell envelope] → r 1244 5 complex [cytoplasm]. r_1244_5_complex_formation, no gene assigned.
- KLMA_10653_folding [cell envelope] → r 1245 4 complex [cytoplasm]. r_1245_4_complex_formation, no gene assigned.
- KLMA_10653_folding [cell envelope] → r 1246 5 complex [cytoplasm]. r_1246_5_complex_formation, no gene assigned.
- KLMA_10653_folding [cell envelope] → r 1247 4 complex [cytoplasm]. r_1247_4_complex_formation, no gene assigned.
- KLMA_10653_folding [cell envelope] → r 1248 8 complex [cytoplasm]. r_1248_8_complex_formation, no gene assigned.
- KLMA_10653_folding [cell envelope] → r 1249 4 complex [cytoplasm]. r_1249_4_complex_formation, no gene assigned.
- KLMA_10653_folding [cell envelope] → r 1250 5 complex [cytoplasm]. r_1250_5_complex_formation, no gene assigned.
- KLMA_10653_folding [cell envelope] → r 1251 4 complex [cytoplasm]. r_1251_4_complex_formation, no gene assigned.
- KLMA_10653_folding [cell envelope] → r 1252 5 complex [cytoplasm]. r_1252_5_complex_formation, no gene assigned.
- KLMA_10653_folding [cell envelope] → r 1253 4 complex [cytoplasm]. r_1253_4_complex_formation, no gene assigned.
- KLMA_10653_folding [cell envelope] → r 1254 5 complex [cytoplasm]. r_1254_5_complex_formation, no gene assigned.
- KLMA_10653_folding [cell envelope] → r 1255 4 complex [cytoplasm]. r_1255_4_complex_formation, no gene assigned.
- KLMA_10653_folding [cell envelope] → r 1256 8 complex [cytoplasm]. r_1256_8_complex_formation, no gene assigned.
- KLMA_10653_folding [cell envelope] → r 1257 4 complex [cytoplasm]. r_1257_4_complex_formation, no gene assigned.
- KLMA_10653_folding [cell envelope] → r 1258 5 complex [cytoplasm]. r_1258_5_complex_formation, no gene assigned.
- KLMA_10653_folding [cell envelope] → r 1259 4 complex [cytoplasm]. r_1259_4_complex_formation, no gene assigned.
- KLMA_10653_folding [cell envelope] → r 1260 8 complex [cytoplasm]. r_1260_8_complex_formation, no gene assigned.
- KLMA_10653_folding [cell envelope] → r 1261 4 complex [cytoplasm]. r_1261_4_complex_formation, no gene assigned.
- KLMA_10653_folding [cell envelope] → r 1262 5 complex [cytoplasm]. r_1262_5_complex_formation, no gene assigned.
- KLMA_10653_folding [cell envelope] → r 1263 4 complex [cytoplasm]. r_1263_4_complex_formation, no gene assigned.
- KLMA_10653_folding [cell envelope] → r 1264 5 complex [cytoplasm]. r_1264_5_complex_formation, no gene assigned.
- KLMA_10653_folding [cell envelope] → r 1265 4 complex [cytoplasm]. r_1265_4_complex_formation, no gene assigned.
- KLMA_10653_folding [cell envelope] → r 1266 5 complex [cytoplasm]. r_1266_5_complex_formation, no gene assigned.
- KLMA_10653_folding [cell envelope] → r 1267 4 complex [cytoplasm]. r_1267_4_complex_formation, no gene assigned.
- KLMA_10653_folding [cell envelope] → r 1268 5 complex [cytoplasm]. r_1268_5_complex_formation, no gene assigned.
- KLMA_10653_folding [cell envelope] → r 1269 4 complex [cytoplasm]. r_1269_4_complex_formation, no gene assigned.
- KLMA_10653_folding [cell envelope] → r 1270 5 complex [cytoplasm]. r_1270_5_complex_formation, no gene assigned.
- KLMA_10653_folding [cell envelope] → r 1271 4 complex [cytoplasm]. r_1271_4_complex_formation, no gene assigned.
- KLMA_10653_folding [cell envelope] → r 1272 5 complex [cytoplasm]. r_1272_5_complex_formation, no gene assigned.
- KLMA_10653_folding [cell envelope] → r 1273 4 complex [cytoplasm]. r_1273_4_complex_formation, no gene assigned.
- KLMA_10653_folding [cell envelope] → r 1274 5 complex [cytoplasm]. r_1274_5_complex_formation, no gene assigned.
- KLMA_10653_folding [cell envelope] → r 1275 4 complex [cytoplasm]. r_1275_4_complex_formation, no gene assigned.
- KLMA_10653_folding [cell envelope] → r 1282 5 complex [cytoplasm]. r_1282_5_complex_formation, no gene assigned.
- KLMA_10653_folding [cell envelope] → r 1283 4 complex [cytoplasm]. r_1283_4_complex_formation, no gene assigned.
- KLMA_10653_folding [cell envelope] → r 1284 5 complex [cytoplasm]. r_1284_5_complex_formation, no gene assigned.
- KLMA_10653_folding [cell envelope] → r 1285 4 complex [cytoplasm]. r_1285_4_complex_formation, no gene assigned.
- KLMA_10653_folding [cell envelope] → r 1293 4 complex [cytoplasm]. r_1293_4_complex_formation, no gene assigned.
- KLMA_10653_folding [cell envelope] → r 1294 5 complex [cytoplasm]. r_1294_5_complex_formation, no gene assigned.
- KLMA_10653_folding [cell envelope] → r 1295 4 complex [cytoplasm]. r_1295_4_complex_formation, no gene assigned.
- KLMA_10653_folding [cell envelope] → r 1297 7 complex [cytoplasm]. r_1297_7_complex_formation, no gene assigned.
- 16 ATP [cytoplasm] + 16 H2O [cytoplasm] + KLMA 10654 translocate 3 [cytoplasm] → 16 H+ [cytoplasm] + 16 ADP [cytoplasm] + 16 phosphate [cytoplasm] + KLMA_10654 [endoplasmic reticulum]. KLMA_10654_Post_translation_PSTA_sec_BIP_NEFS_complex, no gene assigned.
- 8 Ubiquitin for Transfer [cytoplasm] + KLMA_10654_misf_G5 [endoplasmic reticulum] → 8 Ubiquitin [cytoplasm] + KLMA 10654 misf G6 [cytoplasm]. KLMA_10654_Survaliancecplx formation of misfoled protein_Yos9p_Hrd1p_Hrd3p, no gene assigned.
- H2O [cytoplasm] + GTP [cytoplasm] + KLMA 10654 mature[Golgi] [Golgi] → H+ [cytoplasm] + phosphate [cytoplasm] + GDP [cytoplasm] + KLMA_10654_folding [cell envelope]. KLMA 10654 mature LDSV Arf1p Sec3p Sec5p Sec6p Sec8p Sec10p Sec15p Exo70p Exo84p Sec4p Chc1p Clc1p, no gene assigned.
- KLMA_10654_folding [cell envelope] → r 1394 5 fwd complex [cytoplasm]. r_1394_5_fwd_complex_formation, no gene assigned.
- KLMA_10654_folding [cell envelope] → r 1394 5 rvs complex [cytoplasm]. r_1394_5_rvs_complex_formation, no gene assigned.
- KLMA_10654_folding [cell envelope] → r 1396 2 complex [cytoplasm]. r_1396_2_complex_formation, no gene assigned.
- KLMA_10654_folding [cell envelope] → r 1404 2 complex [cytoplasm]. r_1404_2_complex_formation, no gene assigned.
- 39 ATP [cytoplasm] + 39 H2O [cytoplasm] + KLMA 10655 translocate 3 [cytoplasm] → 39 H+ [cytoplasm] + 39 ADP [cytoplasm] + 39 phosphate [cytoplasm] + KLMA_10655 [endoplasmic reticulum]. KLMA_10655_Post_translation_PSTA_sec_BIP_NEFS_complex, no gene assigned.
- 8 Ubiquitin for Transfer [cytoplasm] + KLMA_10655_misf_G5 [endoplasmic reticulum] → 8 Ubiquitin [cytoplasm] + KLMA 10655 misf G6 [cytoplasm]. KLMA_10655_Survaliancecplx formation of misfoled protein_Yos9p_Hrd1p_Hrd3p, no gene assigned.
- H2O [cytoplasm] + GTP [cytoplasm] + KLMA 10655 mature[Golgi] [Golgi] → H+ [cytoplasm] + phosphate [cytoplasm] + GDP [cytoplasm] + KLMA_10655_folding [cell envelope]. KLMA 10655 mature LDSV Arf1p Sec3p Sec5p Sec6p Sec8p Sec10p Sec15p Exo70p Exo84p Sec4p Chc1p Clc1p, no gene assigned.
- KLMA_10655_folding [cell envelope] → r 1220 2 complex [cytoplasm]. r_1220_2_complex_formation, no gene assigned.
- KLMA_10655_folding [cell envelope] → r 1221 1 complex [cytoplasm]. r_1221_1_complex_formation, no gene assigned.
- KLMA_10655_folding [cell envelope] → r 1224 1 complex [cytoplasm]. r_1224_1_complex_formation, no gene assigned.
- KLMA_10655_folding [cell envelope] → r 1226 1 complex [cytoplasm]. r_1226_1_complex_formation, no gene assigned.
- KLMA_10655_folding [cell envelope] → r 1233 1 complex [cytoplasm]. r_1233_1_complex_formation, no gene assigned.
- KLMA_10655_folding [cell envelope] → r 1235 1 complex [cytoplasm]. r_1235_1_complex_formation, no gene assigned.
- KLMA_10655_folding [cell envelope] → r 1237 1 complex [cytoplasm]. r_1237_1_complex_formation, no gene assigned.
- KLMA_10655_folding [cell envelope] → r 1238 2 complex [cytoplasm]. r_1238_2_complex_formation, no gene assigned.
- KLMA_10655_folding [cell envelope] → r 1239 1 complex [cytoplasm]. r_1239_1_complex_formation, no gene assigned.
- KLMA_10655_folding [cell envelope] → r 1243 2 complex [cytoplasm]. r_1243_2_complex_formation, no gene assigned.
- KLMA_10655_folding [cell envelope] → r 1244 2 complex [cytoplasm]. r_1244_2_complex_formation, no gene assigned.
- KLMA_10655_folding [cell envelope] → r 1245 1 complex [cytoplasm]. r_1245_1_complex_formation, no gene assigned.
- KLMA_10655_folding [cell envelope] → r 1246 2 complex [cytoplasm]. r_1246_2_complex_formation, no gene assigned.
- KLMA_10655_folding [cell envelope] → r 1247 1 complex [cytoplasm]. r_1247_1_complex_formation, no gene assigned.
- KLMA_10655_folding [cell envelope] → r 1248 2 complex [cytoplasm]. r_1248_2_complex_formation, no gene assigned.
- KLMA_10655_folding [cell envelope] → r 1249 1 complex [cytoplasm]. r_1249_1_complex_formation, no gene assigned.
- KLMA_10655_folding [cell envelope] → r 1250 2 complex [cytoplasm]. r_1250_2_complex_formation, no gene assigned.
- KLMA_10655_folding [cell envelope] → r 1251 1 complex [cytoplasm]. r_1251_1_complex_formation, no gene assigned.
- KLMA_10655_folding [cell envelope] → r 1252 2 complex [cytoplasm]. r_1252_2_complex_formation, no gene assigned.
- KLMA_10655_folding [cell envelope] → r 1253 1 complex [cytoplasm]. r_1253_1_complex_formation, no gene assigned.
- KLMA_10655_folding [cell envelope] → r 1254 2 complex [cytoplasm]. r_1254_2_complex_formation, no gene assigned.
- KLMA_10655_folding [cell envelope] → r 1255 1 complex [cytoplasm]. r_1255_1_complex_formation, no gene assigned.
- KLMA_10655_folding [cell envelope] → r 1256 3 complex [cytoplasm]. r_1256_3_complex_formation, no gene assigned.
- KLMA_10655_folding [cell envelope] → r 1257 1 complex [cytoplasm]. r_1257_1_complex_formation, no gene assigned.
- KLMA_10655_folding [cell envelope] → r 1258 2 complex [cytoplasm]. r_1258_2_complex_formation, no gene assigned.
- KLMA_10655_folding [cell envelope] → r 1259 1 complex [cytoplasm]. r_1259_1_complex_formation, no gene assigned.
- KLMA_10655_folding [cell envelope] → r 1260 2 complex [cytoplasm]. r_1260_2_complex_formation, no gene assigned.
- KLMA_10655_folding [cell envelope] → r 1261 1 complex [cytoplasm]. r_1261_1_complex_formation, no gene assigned.
- KLMA_10655_folding [cell envelope] → r 1262 2 complex [cytoplasm]. r_1262_2_complex_formation, no gene assigned.
- KLMA_10655_folding [cell envelope] → r 1263 1 complex [cytoplasm]. r_1263_1_complex_formation, no gene assigned.
- KLMA_10655_folding [cell envelope] → r 1264 2 complex [cytoplasm]. r_1264_2_complex_formation, no gene assigned.
- KLMA_10655_folding [cell envelope] → r 1265 1 complex [cytoplasm]. r_1265_1_complex_formation, no gene assigned.
- KLMA_10655_folding [cell envelope] → r 1266 2 complex [cytoplasm]. r_1266_2_complex_formation, no gene assigned.
- KLMA_10655_folding [cell envelope] → r 1267 1 complex [cytoplasm]. r_1267_1_complex_formation, no gene assigned.
- KLMA_10655_folding [cell envelope] → r 1268 2 complex [cytoplasm]. r_1268_2_complex_formation, no gene assigned.
- KLMA_10655_folding [cell envelope] → r 1269 1 complex [cytoplasm]. r_1269_1_complex_formation, no gene assigned.
- KLMA_10655_folding [cell envelope] → r 1270 2 complex [cytoplasm]. r_1270_2_complex_formation, no gene assigned.
- KLMA_10655_folding [cell envelope] → r 1271 1 complex [cytoplasm]. r_1271_1_complex_formation, no gene assigned.
- KLMA_10655_folding [cell envelope] → r 1272 2 complex [cytoplasm]. r_1272_2_complex_formation, no gene assigned.
- KLMA_10655_folding [cell envelope] → r 1273 1 complex [cytoplasm]. r_1273_1_complex_formation, no gene assigned.
- KLMA_10655_folding [cell envelope] → r 1274 2 complex [cytoplasm]. r_1274_2_complex_formation, no gene assigned.
- KLMA_10655_folding [cell envelope] → r 1275 1 complex [cytoplasm]. r_1275_1_complex_formation, no gene assigned.
- KLMA_10655_folding [cell envelope] → r 1282 2 complex [cytoplasm]. r_1282_2_complex_formation, no gene assigned.
- KLMA_10655_folding [cell envelope] → r 1283 1 complex [cytoplasm]. r_1283_1_complex_formation, no gene assigned.
- KLMA_10655_folding [cell envelope] → r 1284 2 complex [cytoplasm]. r_1284_2_complex_formation, no gene assigned.
- KLMA_10655_folding [cell envelope] → r 1285 1 complex [cytoplasm]. r_1285_1_complex_formation, no gene assigned.
- KLMA_10655_folding [cell envelope] → r 1293 1 complex [cytoplasm]. r_1293_1_complex_formation, no gene assigned.
- KLMA_10655_folding [cell envelope] → r 1294 2 complex [cytoplasm]. r_1294_2_complex_formation, no gene assigned.
- KLMA_10655_folding [cell envelope] → r 1295 1 complex [cytoplasm]. r_1295_1_complex_formation, no gene assigned.
- KLMA_10655_folding [cell envelope] → r 1297 2 complex [cytoplasm]. r_1297_2_complex_formation, no gene assigned.
- H2O [cytoplasm] + KLMA 10656 translocate 3 [cytoplasm] → KLMA_10656 [endoplasmic reticulum] + KLMA_10656_sp [endoplasmic reticulum]. KLMA_10656 Signal peptidase, no gene assigned.
- KLMA_10656_sp [endoplasmic reticulum] → KLMA 10656 sp [cytoplasm]. KLMA_10656_export sp to cytosol, no gene assigned.
- 8 Ubiquitin for Transfer [cytoplasm] + KLMA_10656_M9_misf_G5 [endoplasmic reticulum] → 8 Ubiquitin [cytoplasm] + KLMA 10656 M9 misf G6 [cytoplasm]. KLMA_10656_M9_Survaliancecplx formation of misfoled protein_Yos9p_Hrd1p_Hrd3p, no gene assigned.
- KLMA 10656 M9 misf G6 [cytoplasm] → 18 N-acetyl-alpha-D-glucosamine 1-phosphate [cytoplasm] + 63 D-mannose [endoplasmic reticulum] + KLMA 10656 misfolding [cytoplasm]. KLMA 10656 M9 ERAD sec Dsk2p Rad23p Png1p Uba1p complex, no gene assigned.
- H2O [cytoplasm] + GTP [cytoplasm] + KLMA 10656 M8 GNG G4 mature[Golgi] [Golgi] → H+ [cytoplasm] + phosphate [cytoplasm] + GDP [cytoplasm] + KLMA_10656_folding [cell envelope]. KLMA 10656 M8 GNG G4 mature LDSV Arf1p Sec3p Sec5p Sec6p Sec8p Sec10p Sec15p Exo70p Exo84p Sec4p Chc1p Clc1p, no gene assigned.
- KLMA_10656_folding [cell envelope] → r 0121 3 complex [cytoplasm]. r_0121_3_complex_formation, no gene assigned.
- H2O [cytoplasm] + KLMA 10658 translocate 3 [cytoplasm] → KLMA_10658 [endoplasmic reticulum] + KLMA_10658_sp [endoplasmic reticulum]. KLMA_10658 Signal peptidase, no gene assigned.
- 2 dolichyl D-mannosyl phosphate [endoplasmic reticulum] + KLMA_10658 [endoplasmic reticulum] → 2 dolichyl phosphate[endoplasmic reticulum] + KLMA_10658_OG_M1 [endoplasmic reticulum]. KLMA_10658_OG_EROG_Pmt2p_Pmt5p_Pmt1p_Pmt6p_Pmt4p_Pmt3p_complex ER O-glycosylation, no gene assigned.
- KLMA_10658_sp [endoplasmic reticulum] → KLMA 10658 sp [cytoplasm]. KLMA_10658_export sp to cytosol, no gene assigned.
- 8 Ubiquitin for Transfer [cytoplasm] + KLMA_10658_OG_M1_M9_misf_G5 [endoplasmic reticulum] → 8 Ubiquitin [cytoplasm] + KLMA 10658 OG M1 M9 misf G6 [cytoplasm]. KLMA_10658_OG_M1_M9_Survaliancecplx formation of misfoled protein_Yos9p_Hrd1p_Hrd3p, no gene assigned.
- KLMA 10658 OG M1 M9 misf G6 [cytoplasm] → 2 N-acetyl-alpha-D-glucosamine 1-phosphate [cytoplasm] + 9 D-mannose [endoplasmic reticulum] + KLMA 10658 misfolding [cytoplasm]. KLMA 10658 OG M1 M9 ERAD sec Dsk2p Rad23p Png1p Uba1p complex, no gene assigned.
- H2O [cytoplasm] + GTP [cytoplasm] + KLMA 10658 OG M1 M8 GNG G4 GOG G2 mature[Golgi] [Golgi] → H+ [cytoplasm] + phosphate [cytoplasm] + GDP [cytoplasm] + KLMA_10658_folding [cell envelope]. KLMA 10658 OG M1 M8 GNG G4 GOG G2 mature LDSV Arf1p Sec3p Sec5p Sec6p Sec8p Sec10p Sec15p Exo70p Exo84p Sec4p Chc1p Clc1p, no gene assigned.
- KLMA_10658_folding [cell envelope] → r 0121 2 complex [cytoplasm]. r_0121_2_complex_formation, no gene assigned.
- 34 ATP [cytoplasm] + 34 H2O [cytoplasm] + KLMA 10678 translocate 3 [cytoplasm] → 34 H+ [cytoplasm] + 34 ADP [cytoplasm] + 34 phosphate [cytoplasm] + KLMA_10678 [endoplasmic reticulum]. KLMA_10678_Post_translation_PSTA_sec_BIP_NEFS_complex, no gene assigned.
- 8 Ubiquitin for Transfer [cytoplasm] + KLMA_10678_misf_G5 [endoplasmic reticulum] → 8 Ubiquitin [cytoplasm] + KLMA 10678 misf G6 [cytoplasm]. KLMA_10678_Survaliancecplx formation of misfoled protein_Yos9p_Hrd1p_Hrd3p, no gene assigned.
- H2O [cytoplasm] + GTP [cytoplasm] + KLMA 10678 mature[Golgi] [Golgi] → H+ [cytoplasm] + phosphate [cytoplasm] + GDP [cytoplasm] + KLMA_10678_folding [cell envelope]. KLMA 10678 mature LDSV Arf1p Sec3p Sec5p Sec6p Sec8p Sec10p Sec15p Exo70p Exo84p Sec4p Chc1p Clc1p, no gene assigned.
- KLMA_10678_folding [cell envelope] → r 1243 1 complex [cytoplasm]. r_1243_1_complex_formation, no gene assigned.
- KLMA_10678_folding [cell envelope] → r 1256 2 complex [cytoplasm]. r_1256_2_complex_formation, no gene assigned.
- KLMA_10678_folding [cell envelope] → r 1297 1 complex [cytoplasm]. r_1297_1_complex_formation, no gene assigned.
- H2O [cytoplasm] + KLMA 10684 translocate 3 [cytoplasm] → KLMA_10684 [endoplasmic reticulum] + KLMA_10684_sp [endoplasmic reticulum]. KLMA_10684 Signal peptidase, no gene assigned.
- KLMA_10684_sp [endoplasmic reticulum] → KLMA 10684 sp [cytoplasm]. KLMA_10684_export sp to cytosol, no gene assigned.
- 8 Ubiquitin for Transfer [cytoplasm] + KLMA_10684_M9_misf_G5 [endoplasmic reticulum] → 8 Ubiquitin [cytoplasm] + KLMA 10684 M9 misf G6 [cytoplasm]. KLMA_10684_M9_Survaliancecplx formation of misfoled protein_Yos9p_Hrd1p_Hrd3p, no gene assigned.
- KLMA 10684 M9 misf G6 [cytoplasm] → 6 N-acetyl-alpha-D-glucosamine 1-phosphate [cytoplasm] + 21 D-mannose [endoplasmic reticulum] + KLMA 10684 misfolding [cytoplasm]. KLMA 10684 M9 ERAD sec Dsk2p Rad23p Png1p Uba1p complex, no gene assigned.
- H2O [cytoplasm] + GTP [cytoplasm] + KLMA 10684 M8 GNG G4 mature[Golgi] [Golgi] → H+ [cytoplasm] + phosphate [cytoplasm] + GDP [cytoplasm] + KLMA_10684_folding [cell envelope]. KLMA 10684 M8 GNG G4 mature LDSV Arf1p Sec3p Sec5p Sec6p Sec8p Sec10p Sec15p Exo70p Exo84p Sec4p Chc1p Clc1p, no gene assigned.
- KLMA_10684_folding [cell envelope] → r 1333 2 complex [cytoplasm]. r_1333_2_complex_formation, no gene assigned.
- KLMA_10684_folding [cell envelope] → r 1399 2 complex [cytoplasm]. r_1399_2_complex_formation, no gene assigned.
- KLMA 10689 translocate 2 [cytoplasm] → KLMA_10689 [endoplasmic reticulum]. KLMA_10689_Post_translation_PSTB_sec_Get1_Get2_complex, no gene assigned.
- 8 Ubiquitin for Transfer [cytoplasm] + KLMA_10689_GPI_G6_M9_misf_G5 [endoplasmic reticulum] → 8 Ubiquitin [cytoplasm] + KLMA 10689 GPI G6 M9 misf G6 [cytoplasm]. KLMA_10689_GPI_G6_M9_Survaliancecplx formation of misfoled protein_Yos9p_Hrd1p_Hrd3p, no gene assigned.
- KLMA 10689 GPI G6 M9 misf G6 [cytoplasm] → 2 N-acetyl-alpha-D-glucosamine 1-phosphate [cytoplasm] + 7 D-mannose [endoplasmic reticulum] + KLMA 10689 misfolding [cytoplasm]. KLMA 10689 GPI G6 M9 ERAD sec Dsk2p Rad23p Png1p Uba1p complex, no gene assigned.
- H2O [cytoplasm] + GTP [cytoplasm] + KLMA 10689 GPI G6 M8 GNG G4 mature[Golgi] [Golgi] → H+ [cytoplasm] + phosphate [cytoplasm] + GDP [cytoplasm] + KLMA_10689_folding [cell envelope]. KLMA 10689 GPI G6 M8 GNG G4 mature LDSV Arf1p Sec3p Sec5p Sec6p Sec8p Sec10p Sec15p Exo70p Exo84p Sec4p Chc1p Clc1p, no gene assigned.
- KLMA_10689_folding [cell envelope] → r 1567 2 complex [cytoplasm]. r_1567_2_complex_formation, no gene assigned.
- KLMA_10689_folding [cell envelope] → r 1627 2 complex [cytoplasm]. r_1627_2_complex_formation, no gene assigned.
- KLMA_10689_folding [cell envelope] → r 1645 2 complex [cytoplasm]. r_1645_2_complex_formation, no gene assigned.
- KLMA_10689_folding [cell envelope] → r 1652 2 complex [cytoplasm]. r_1652_2_complex_formation, no gene assigned.
- KLMA_10689_folding [cell envelope] → r 1656 2 complex [cytoplasm]. r_1656_2_complex_formation, no gene assigned.
- KLMA_10689_folding [cell envelope] → r 1680 2 complex [cytoplasm]. r_1680_2_complex_formation, no gene assigned.
- KLMA 10692 peptide [cytoplasm] → KLMA 10692 peptide [mitochondrion]. Importing KLMA_10692 into m, no gene assigned.
- KLMA 10692 subunit [mitochondrion] → KLMA 10692 subunit [cytoplasm]. export KLMA_10692 subunit from m, no gene assigned.
- KLMA 10695 peptide [cytoplasm] → KLMA 10695 peptide [mitochondrion]. Importing KLMA_10695 into m, no gene assigned.
- KLMA 10695 subunit [mitochondrion] → KLMA 10695 subunit [cytoplasm]. export KLMA_10695 subunit from m, no gene assigned.
- H2O [cytoplasm] + KLMA 10707 translocate 3 [cytoplasm] → KLMA_10707 [endoplasmic reticulum] + KLMA_10707_sp [endoplasmic reticulum]. KLMA_10707 Signal peptidase, no gene assigned.
- dolichyl D-mannosyl phosphate [endoplasmic reticulum] + KLMA_10707 [endoplasmic reticulum] → dolichyl phosphate[endoplasmic reticulum] + KLMA_10707_OG_M1 [endoplasmic reticulum]. KLMA_10707_OG_EROG_Pmt2p_Pmt5p_Pmt1p_Pmt6p_Pmt4p_Pmt3p_complex ER O-glycosylation, no gene assigned.
- KLMA_10707_sp [endoplasmic reticulum] → KLMA 10707 sp [cytoplasm]. KLMA_10707_export sp to cytosol, no gene assigned.
- 8 Ubiquitin for Transfer [cytoplasm] + KLMA_10707_OG_M1_misf_G5 [endoplasmic reticulum] → 8 Ubiquitin [cytoplasm] + KLMA 10707 OG M1 misf G6 [cytoplasm]. KLMA 10707 OG M1 ERADM sec Sbh1p Sss1p Ssh1p Cdc48p Ubx2p Ufd1p Npl4p complex, no gene assigned.
- KLMA 10707 OG M1 misf G6 [cytoplasm] → D-mannose [endoplasmic reticulum] + KLMA 10707 misfolding [cytoplasm]. KLMA 10707 OG M1 ERAD sec Dsk2p Rad23p Png1p Uba1p complex, no gene assigned.
- 2 H2O [cytoplasm] + 2 GTP [cytoplasm] + KLMA 10707 OG M1 GOG G2 mature[Golgi] [Golgi] → 2 H+ [cytoplasm] + 2 phosphate [cytoplasm] + 2 GDP [cytoplasm] + KLMA 10707 OG M1 GOG G2 mature COPI G1 [cytoplasm]. KLMA 10707 OG M1 GOG G2 mature GLER COPI formation Arf1p Gea1p Gea2p Rer1p Erd2p Cop1p Sec26p Sec27p Sec21p Ret2p Sec28p Ret3p, no gene assigned.
- KLMA 10707 OG M1 GOG G2 mature COPI G1 [cytoplasm] → KLMA_10707_mature [endoplasmic reticulum]. KLMA 10707 OG M1 GOG G2 mature GLER COPI uncoating and fission Rer1p Ret2p Cop1p Sec27p Sec21p Bet1p, no gene assigned.
- H2O [cytoplasm] + KLMA 10710 translocate 3 [cytoplasm] → KLMA_10710 [endoplasmic reticulum] + KLMA_10710_sp [endoplasmic reticulum]. KLMA_10710 Signal peptidase, no gene assigned.
- KLMA_10710_sp [endoplasmic reticulum] → KLMA 10710 sp [cytoplasm]. KLMA_10710_export sp to cytosol, no gene assigned.
- 8 Ubiquitin for Transfer [cytoplasm] + KLMA_10710_M9_misf_G5 [endoplasmic reticulum] → 8 Ubiquitin [cytoplasm] + KLMA 10710 M9 misf G6 [cytoplasm]. KLMA 10710 M9 ERADM sec Sbh1p Sss1p Ssh1p Cdc48p Ubx2p Ufd1p Npl4p complex, no gene assigned.
- KLMA 10710 M9 misf G6 [cytoplasm] → 10 N-acetyl-alpha-D-glucosamine 1-phosphate [cytoplasm] + 35 D-mannose [endoplasmic reticulum] + KLMA 10710 misfolding [cytoplasm]. KLMA 10710 M9 ERAD sec Dsk2p Rad23p Png1p Uba1p complex, no gene assigned.
- 2 H2O [cytoplasm] + 2 GTP [cytoplasm] + KLMA 10710 M8 GNG G4 mature[Golgi] [Golgi] → 2 H+ [cytoplasm] + 2 phosphate [cytoplasm] + 2 GDP [cytoplasm] + KLMA 10710 M8 GNG G4 mature COPI G1 [cytoplasm]. KLMA 10710 M8 GNG G4 mature GLER COPI formation Arf1p Gea1p Gea2p Rer1p Erd2p Cop1p Sec26p Sec27p Sec21p Ret2p Sec28p Ret3p, no gene assigned.
- KLMA 10710 M8 GNG G4 mature COPI G1 [cytoplasm] → KLMA_10710_mature [endoplasmic reticulum]. KLMA 10710 M8 GNG G4 mature GLER COPI uncoating and fission Rer1p Ret2p Cop1p Sec27p Sec21p Bet1p, no gene assigned.
- KLMA 10712 peptide [cytoplasm] → KLMA 10712 peptide [mitochondrion]. Importing KLMA_10712 into m, no gene assigned.
- KLMA 10712 subunit [mitochondrion] → KLMA 10712 subunit [cytoplasm]. export KLMA_10712 subunit from m, no gene assigned.
- H2O [cytoplasm] + KLMA 10717 translocate 3 [cytoplasm] → KLMA_10717 [endoplasmic reticulum] + KLMA_10717_sp [endoplasmic reticulum]. KLMA_10717 Signal peptidase, no gene assigned.
- KLMA_10717_sp [endoplasmic reticulum] → KLMA 10717 sp [cytoplasm]. KLMA_10717_export sp to cytosol, no gene assigned.
- 8 Ubiquitin for Transfer [cytoplasm] + KLMA_10717_misf_G5 [endoplasmic reticulum] → 8 Ubiquitin [cytoplasm] + KLMA 10717 misf G6 [cytoplasm]. KLMA_10717_Survaliancecplx formation of misfoled protein_Yos9p_Hrd1p_Hrd3p, no gene assigned.
- H2O [cytoplasm] + GTP [cytoplasm] + KLMA 10717 mature[Golgi] [Golgi] → H+ [cytoplasm] + phosphate [cytoplasm] + GDP [cytoplasm] + KLMA_10717_folding [cell envelope]. KLMA 10717 mature LDSV Arf1p Sec3p Sec5p Sec6p Sec8p Sec10p Sec15p Exo70p Exo84p Sec4p Chc1p Clc1p, no gene assigned.
- KLMA_10717_folding [cell envelope] → r 0177 9 complex [cytoplasm]. r_0177_9_complex_formation, no gene assigned.
- H2O [cytoplasm] + KLMA 10739 translocate 3 [cytoplasm] → KLMA_10739 [endoplasmic reticulum] + KLMA_10739_sp [endoplasmic reticulum]. KLMA_10739 Signal peptidase, no gene assigned.
- KLMA_10739_sp [endoplasmic reticulum] → KLMA 10739 sp [cytoplasm]. KLMA_10739_export sp to cytosol, no gene assigned.
- 8 Ubiquitin for Transfer [cytoplasm] + KLMA_10739_misf_G5 [endoplasmic reticulum] → 8 Ubiquitin [cytoplasm] + KLMA 10739 misf G6 [cytoplasm]. KLMA_10739_Survaliancecplx formation of misfoled protein_Yos9p_Hrd1p_Hrd3p, no gene assigned.
- KLMA 10741 peptide [cytoplasm] → KLMA 10741 peptide [nucleus]. Importing KLMA_10741 into n, no gene assigned.
- KLMA 10741 subunit [nucleus] → KLMA 10741 subunit [cytoplasm]. export KLMA_10741 subunit from n, no gene assigned.
- H2O [cytoplasm] + KLMA 10762 translocate 3 [cytoplasm] → KLMA_10762 [endoplasmic reticulum] + KLMA_10762_sp [endoplasmic reticulum]. KLMA_10762 Signal peptidase, no gene assigned.
- KLMA_10762_sp [endoplasmic reticulum] → KLMA 10762 sp [cytoplasm]. KLMA_10762_export sp to cytosol, no gene assigned.
- 8 Ubiquitin for Transfer [cytoplasm] + KLMA_10762_M9_misf_G5 [endoplasmic reticulum] → 8 Ubiquitin [cytoplasm] + KLMA 10762 M9 misf G6 [cytoplasm]. KLMA_10762_M9_Survaliancecplx formation of misfoled protein_Yos9p_Hrd1p_Hrd3p, no gene assigned.